model_irr (antoniofranky/COCOA.jl): Pentose Phosphate Pathway
Organism: Escherichia coli str. K-12 substr. MG1655
19 reactions and 15 genes.

reaction | equation | compartment | EC | gene rule | PMID
ribose-5-phosphate isomerase | alpha-D-Ribose 5-phosphate → D-Ribulose 5-phosphate | cytosol | 5.3.1.6 | rpiA or rpiB | -
ribose-5-phosphate isomerase | D-Ribulose 5-phosphate → alpha-D-Ribose 5-phosphate | cytosol | 5.3.1.6 | rpiA or rpiB | -
transketolase | alpha-D-Ribose 5-phosphate + D-Xylulose 5-phosphate → Glyceraldehyde 3-phosphate + Sedoheptulose 7-phosphate | cytosol | 2.2.1.1 | tktA or tktB | -
transketolase | Glyceraldehyde 3-phosphate + Sedoheptulose 7-phosphate → alpha-D-Ribose 5-phosphate + D-Xylulose 5-phosphate | cytosol | 2.2.1.1 | tktA or tktB | -
transketolase | D-Erythrose 4-phosphate + D-Xylulose 5-phosphate → D-Fructose 6-phosphate + Glyceraldehyde 3-phosphate | cytosol | 2.2.1.1 | tktA or tktB | -
transaldolase | D-Erythrose 4-phosphate + D-Fructose 6-phosphate → Glyceraldehyde 3-phosphate + Sedoheptulose 7-phosphate | cytosol | 2.2.1.2 | talA or talB | -
transaldolase | Glyceraldehyde 3-phosphate + Sedoheptulose 7-phosphate → D-Erythrose 4-phosphate + D-Fructose 6-phosphate | cytosol | 2.2.1.2 | talA or talB | -
Sedoheptulose 1,7-bisphosphate D-glyceraldehyde-3-phosphate-lyase | Dihydroxyacetone phosphate + D-Erythrose 4-phosphate → Sedoheptulose 1,7-bisphosphate | cytosol | 4.1.2.13 | fbaA | -
Sedoheptulose 1,7-bisphosphate D-glyceraldehyde-3-phosphate-lyase | Sedoheptulose 1,7-bisphosphate → Dihydroxyacetone phosphate + D-Erythrose 4-phosphate | cytosol | 4.1.2.13 | fbaA | -
transketolase | D-Fructose 6-phosphate + Glyceraldehyde 3-phosphate → D-Erythrose 4-phosphate + D-Xylulose 5-phosphate | cytosol | 2.2.1.1 | tktA or tktB | -
ribulose 5-phosphate 3-epimerase | D-Xylulose 5-phosphate → D-Ribulose 5-phosphate | cytosol | 5.1.3.1 | sgcE or rpe | -
ribulose 5-phosphate 3-epimerase | D-Ribulose 5-phosphate → D-Xylulose 5-phosphate | cytosol | 5.1.3.1 | sgcE or rpe | -
phosphofructokinase (s7p) | ATP + Sedoheptulose 7-phosphate → ADP + H+ + Sedoheptulose 1,7-bisphosphate | cytosol | 2.7.1.11 | pfkA | -
6-phosphogluconate dehydratase | 6-Phospho-D-gluconate → 2-Dehydro-3-deoxy-D-gluconate 6-phosphate + H2O | cytosol | 4.2.1.12 | edd | -
2-dehydro-3-deoxy-phosphogluconate aldolase | 2-Dehydro-3-deoxy-D-gluconate 6-phosphate → Glyceraldehyde 3-phosphate + Pyruvate | cytosol | 4.1.2.14 | eda | -
phosphogluconate dehydrogenase | 6-Phospho-D-gluconate + NADP+ → CO2 + NADPH + D-Ribulose 5-phosphate | cytosol | 1.1.1.44 | gnd | -
glucose 6-phosphate dehydrogenase | D-Glucose 6-phosphate + NADP+ → 6-phospho-D-glucono-1,5-lactone + H+ + NADPH | cytosol | 1.1.1.49 | zwf | -
6-phosphogluconolactonase | 6-phospho-D-glucono-1,5-lactone + H2O → 6-Phospho-D-gluconate + H+ | cytosol | 3.1.1.31 | pgl | -
glucose 6-phosphate dehydrogenase | 6-phospho-D-glucono-1,5-lactone + H+ + NADPH → D-Glucose 6-phosphate + NADP+ | cytosol | 1.1.1.49 | zwf | -